Nucleotide sugar metabolism in Escherichia coli EC4439
Subsystem of AGORA2 Escherichia coli EC4439, a genome-scale metabolic model of Escherichia coli EC4439, version 2.01. It holds 6 reactions and 10 genes.

1. GTP:alpha-D-glucose-1-phosphate guanylyltransferase (AGPGT)
   D-Glucose 1-phosphate + GTP + proton -> GDP-glucose + Diphosphate  (cytosol)
   Genes: WP_000011613.1 or ECEC4439_RS20560

2. CDP-3,6-dideoxy-D-glucose 2-epimerase (DDOGE)
   CDP-3,6-dideoxy-D-glucose <-> CDP-3,6-dideoxy-D-mannose  (cytosol)
   Genes: ECEC4439_RS03805

3. ADP:glucose-1-phosphate adenylyltransferase (G1PAT)
   ADP + D-Glucose 1-phosphate + proton <-> ADP alpha-D-glucoside(2-) + hydrogenphosphate  (cytosol)
   Genes: WP_001090366.1

4. Glucose-1-Phosphate Thymidylyltransferase (G1PTT), EC 2.7.7.24
   dTTP + D-Glucose 1-phosphate + proton -> dTDP-glucose(2-) + Diphosphate  (cytosol)
   Genes: WP_000676061.1 or ECEC4439_RS03790

5. DTDPglucose 4, 6-Dehydratase (TDPGDH), EC 4.2.1.46
   dTDP-glucose(2-) -> dTDP-4-dehydro-6-deoxy-alpha-D-glucose(2-) + Water  (cytosol)
   Genes: WP_001226597.1 or ECEC4439_RS03795

6. ATP:D-ribose-5-phosphate 1-phosphotransferase (R5PPT)
   ATP + alpha-D-Ribose 5-phosphate <-> ADP + proton + D-Ribose 1,5-bisphosphate  (cytosol)
   Genes: ECEC4439_RS17650 or WP_000068079.1